# Cardiolipin Biosynthesis CL(i-14:0/18:2(9Z,11Z)/20:0/i-20:0) (PW244025)

Organism: Homo sapiens
Category: Metabolic

## Description
Cardiolipin (CL) is an important component of the inner mitochondrial membrane where it constitutes about 20% of the total lipid composition. It is essential for the optimal function of numerous enzymes that are involved in mitochondrial energy metabolism (Wikipedia). Cardiolipin biosynthesis occurs mainly in the mitochondria, but there also exists an alternative synthesis route for CDP-diacylglycerol that takes place in the endoplasmic reticulum. This second route may supplement this pathway. All membrane-localized enzymes are coloured dark green in the image. First, dihydroxyacetone phosphate (or glycerone phosphate) from glycolysis is used by the cytosolic enzyme glycerol-3-phosphate dehydrogenase [NAD(+)] to synthesize sn-glycerol 3-phosphate. Second, the mitochondrial outer membrane enzyme glycerol-3-phosphate acyltransferase esterifies an acyl-group to the sn-1 position of sn-glycerol 3-phosphate to form 1-acyl-sn-glycerol 3-phosphate (lysophosphatidic acid or LPA). Third, the enzyme 1-acyl-sn-glycerol-3-phosphate acyltransferase converts LPA into phosphatidic acid (PA or 1,2-diacyl-sn-glycerol 3-phosphate) by esterifying an acyl-group to the sn-2 position of the glycerol backbone. PA is then transferred to the inner mitochondrial membrane to continue cardiolipin synthesis. Fourth, magnesium-dependent phosphatidate cytidylyltransferase catalyzes the conversion of PA into CDP-diacylglycerol. Fifth, CDP-diacylglycerol--glycerol-3-phosphate 3-phosphatidyltransferase synthesizes phosphatidylglycerophosphate (PGP). Sixth, phosphatidylglycerophosphatase and protein-tyrosine phosphatase dephosphorylates PGP to form phosphatidylglycerol (PG). Last, cardiolipin synthase catalyzes the synthesis of cardiolipin by transferring a phosphatidyl group from a second CDP-diacylglycerol to PG. It requires a divalent metal cation cofactor.

## Proteins
Glycerol-3-phosphate dehydrogenase [NAD(+)], cytoplasmic (GPD1, P21695); 1-Acyl-sn-glycerol-3-phosphate acyltransferase epsilon (AGPAT5, Q9NUQ2); Phosphatidate cytidylyltransferase 2 (CDS2, O95674); CDP-diacylglycerol--glycerol-3-phosphate 3-phosphatidyltransferase, mitochondrial (PGS1, Q32NB8); Phosphatidylglycerophosphatase and protein-tyrosine phosphatase 1 (PTPMT1, Q8WUK0); Cardiolipin synthase (CRLS1, Q9UJA2); Glycerol-3-phosphate acyltransferase

## Genes in the diagram
GPAM

## Metabolites
(9Z,11Z)-Octadecadienoyl-CoA; CDP-DG(i-14:0/18:2(9Z,11Z)); Coenzyme A; Cytidine monophosphate; Cytidine triphosphate; Dihydroxyacetone phosphate; Glycerol 3-phosphate; Hydrogen Ion; Isotetradecanoyl-CoA; LysoPA(i-14:0/0:0); NAD; NADH; PG(16:0/16:0); Phosphate; Pyrophosphate; Water

## Reactions among these elements
1. Dihydroxyacetone phosphate + NADH => Glycerol 3-phosphate + NAD; catalyst: Glycerol-3-phosphate dehydrogenase [NAD(+)], cytoplasmic (GPD1)
2. Isotetradecanoyl-CoA + Glycerol 3-phosphate => Coenzyme A + LysoPA(i-14:0/0:0); catalyst: Glycerol-3-phosphate acyltransferase (GPAM)

## References
PMID 16678169, PMID 21173190, PMID 22409430, PMID 16460752